Valine, leucine and isoleucine degradation in Ehrlichia chaffeensis str. Liberty
Subsystem of 1249653.3 (emmamglass/PATHGENN), a genome-scale metabolic model of Ehrlichia chaffeensis str. Liberty. It holds 8 reactions and 4 genes.
The model file names no subsystems; reactions are grouped by the subsystem or pathway that their identifiers have in BiGG, VMH, KEGG or MetaCyc, so a group may be only a fragment of its pathway.
Identifiers like ech:ECH_0487 are KEGG genes, often of other species, which seem to stand in for this genome's matching genes.

reaction | equation | compartment | EC | gene rule | PMID
rxn20619_c: Propionyl-Coa Carboxylase | Propionyl-CoA + ATP + H2CO3 → D-methylmalonyl-CoA + ADP + Phosphate + H+ | cytosol | 6.4.1.3 | ech:ECH_0487 or ech:ECH_0599 | -
rxn02949_c: (S)-3-Hydroxyisobutyryl-CoA hydro-lyase | Methacrylyl-CoA + H2O ⇌ (S)-3-Hydroxyisobutyryl-CoA | cytosol | 4.2.1.17 | dex:HWD60_13890 | -
rxn35541_c: Enoyl-Coa Hydratase, 3-Hydroxyisovaleryl-Coa Forming | Dimethylacryloyl-CoA + H2O ⇌ 3-Hydroxyisovaleryl-CoA | cytosol | 4.2.1.17 | dex:HWD60_13890 | -
rxn37861_c: Unsaturated Acyl-Coa Hydratase | 2-methyl-3-hydroxy-butyryl-CoA ⇌ Tiglyl-CoA + H2O | cytosol | 4.2.1.17 | dex:HWD60_13890 | -
rxn35554_c: 3-methyl-2-oxobutanoate dehydrogenase, 4-Methyl-2-oxopentanoate transforming | TPP + 4MOP + H+ ⇌ 3-Methyl-1-hydroxybutyl-TPP + CO2 | cytosol | 1.2.4.4 | phm:PSMK_10410 | -
rxn35553_c: 3-methyl-2-oxobutanoate dehydrogenase, 3-Methyl-2-oxopentanoate transforming | 3MOP + TPP + H+ ⇌ 2-Methyl-1-hydroxybutyl-TPP + CO2 | cytosol | 1.2.4.4 | phm:PSMK_10410 | -
rxn35551_c: 3-methyl-2-oxobutanoate dehydrogenase, 2-Methyl-1-hydroxypropyl-ThPP transforming | 2-Methyl-1-hydroxypropyl-TPP + Lipoamide ⇌ TPP + S-(2-Methylpropionyl)-dihydrolipoamide | cytosol | 1.2.4.4 | phm:PSMK_10410 | -
rxn35549_c: 3-methyl-2-oxobutanoate dehydrogenase | TPP + H+ + 3-Methyl-2-oxobutanoate ⇌ CO2 + 2-Methyl-1-hydroxypropyl-TPP | cytosol | 1.2.4.4 | phm:PSMK_10410 | -

Genes: phm:PSMK_10410, ech:ECH_0487, ech:ECH_0599, dex:HWD60_13890